Xenobiotics metabolism in Escherichia coli E2348 69
Subsystem of AGORA2 Escherichia coli E2348 69, a genome-scale metabolic model of Escherichia coli E2348 69, version 2.01. It holds 35 reactions and 45 genes.

- 2-Aryl-2-methylmalonate + H+ <=> 2-Arylpropionate + CO2 in the cytosol. 2-Aryl-2-methylmalonate carboxy-lyase, encoded by WP_001283481.1 or L890_RS16115.
- Aldophosphamide + H+ + NADH <=> Alcophosphamide + NAD+ in the cytosol. alcophosphamide:NAD+ oxidoreductase, encoded by L890_RS03850 or WP_001058802.1 or WP_000645206.1 or L890_RS12325 or L890_RS23980 or L890_RS10590 or WP_000234753.1 or WP_012579046.1 or WP_012578983.1 or L890_RS15460 or WP_000737364.1 or L890_RS11550 or L890_RS24775.
- H2O + NAD+ + o-Formylbenzoic acid <=> 2 H+ + NADH + Phthalate in the cytosol. 2-carboxybenzaldehyde dehydrogenase, encoded by L890_RS19310 or WP_000799949.1 or WP_001289165.1.
- Cyclohexylamine + H2O + O2 => Cyclohexanone + Hydrogen peroxide + Ammonium in the cytosol. Cyclohexylamine:oxygen oxidoreductase (deaminating), encoded by WP_001094401.1 or L890_RS02360.
- cis-3-Chloro-2-propene-1-ol + NAD+ <=> cis-3-Chloroallyl aldehyde + H+ + NADH in the cytosol. cis-3-Chloro-2-propene-1-ol:NAD+ oxidoreductase, encoded by L890_RS03850 or WP_001058802.1 or L890_RS12325 or WP_000645206.1 or L890_RS23980 or L890_RS10590 or WP_000234753.1 or WP_012579046.1 or WP_012578983.1 or L890_RS15460 or WP_000737364.1 or L890_RS11550 or L890_RS24775.
- Cephalosporin C + H2O <=> Acetate + Deacetylcephalosporin C + H+ in the cytosol. Cephalosporin-C acetylhdrolase, encoded by WP_001298606.1.
- 3,4-Dichloroaniline + Malonyl-CoA <=> N-(3,4-Dichlorophenyl)-malonamate + CoA in the cytosol. Malonyl-CoA:3,4-dichloroaniline N-malonyltransferase, encoded by WP_000187875.1 or L890_RS24845.
- Dichloromethane + H2O <=> 2 Hydrochloric Acid + formaldehyde in the cytosol. Dichloromethane chloride-lyase (chloride-hydrolysing), encoded by L890_RS00185 or WP_000281694.1 or L890_RS06105.
- formaldehyde + Mycothiol + NAD+ <=> H+ + NADH + S-Formylmycothiol in the cytosol. formaldehyde:NAD+ oxidoreductase (mycothiol-formylating), encoded by WP_000799949.1 or L890_RS19310 or WP_001289165.1.
- 5,6-Dihydro-5-fluorouracil + H2O <=> alpha-Fluoro-beta-ureidopropionic acid + H+ in the cytosol. 5,6-dihydro-5-fluorouracil amidohydrolase, encoded by L890_RS08775.
- 5-Deoxy-5-fluorocytidine + H2O + H+ <=> 5-Deoxy-5-fluorouridine + Ammonium in the cytosol. 5-deoxy-5-fluorocytidine aminohydrolase, encoded by L890_RS23395.
- H2O + N-Formimino-L-aspartate <=> N-Formyl-L-aspartate + Ammonium in the cytosol. N-Formimino-L-aspartate iminohydrolase, encoded by L890_RS23330.
- 5-Fluorodeoxyuridine + ATP <=> 5-Fluorodeoxyuridine monophosphate + ADP in the cytosol. ATP:5-fluorodeoxyuridine 5-phosphotransferase, encoded by WP_001173653.1.
- 5-Fluorouridine + ATP <=> 5-Fluorouridine monophosphate + ADP in the cytosol. ATP:5-fluorouridine 5-phosphotransferase, encoded by WP_000808354.1 or L890_RS16605.
- 5-Fluorouracil + H+ + 5-Phospho-alpha-D-ribose 1-diphosphate <=> 5-Fluorouridine monophosphate + Diphosphate in the cytosol. 5-fluorouridine monophosphate:diphosphate phospho-alpha-D-ribosyl-transferase, encoded by L890_RS20490 or WP_000334221.1.
- ATP + Guanidinoethyl methyl phosphate <=> ADP + H+ + N-Phosphoguanidinoethyl methyl phosphate in the cytosol. ATP:guanidinoethyyl-methyl-phosphate phosphotransferase, encoded by WP_001296288.1 or L890_RS01710.
- 3-Hydroxyaminophenol <=> Aminohydroquinone in the cytosol. 3-(hydroxyamino)phenol hydroxymutase, encoded by WP_000710397.1.
- 4-Hydroxybenzoylformate + H+ <=> 4-Hydroxybenzaldehyde (iJN746) + CO2 in the cytosol. 4-Hydroxybenzoylformate carboxy-lyase, encoded by L890_RS13860.
- Chloral Hydrate + H+ + NADH => Trichloroethanol + H2O + NAD+ in the cytosol. Trichloroethanol:NAD+ Oxidoreductase (EC 1.1.1.1), encoded by WP_001058802.1 or L890_RS03850 or L890_RS12325 or WP_000645206.1 or L890_RS23980 or L890_RS10590 or WP_000234753.1 or WP_012579046.1 or WP_012578983.1 or L890_RS15460 or WP_000737364.1 or L890_RS24775 or L890_RS11550.
- 2-Hydroxy-4-hydroxymethyl-benzaldehyde + H2O + NAD+ <=> 4-Hydroxymethylsalicylate + 2 H+ + NADH in the cytosol. 4-Hydroxymethylsalicylaldehyde: NAD+ Oxidoreductase, encoded by WP_001289165.1 or WP_000799949.1 or L890_RS19310.
- 1-Hydroxy-2-naphthaldehyde + H2O + NAD+ <=> 1-Hydroxy-2-naphthoate + 2 H+ + NADH in the cytosol. 1-Hydroxy-2-naphthaldehyde: NAD+ Oxidoreductase, encoded by WP_001289165.1 or WP_000799949.1 or L890_RS19310.
- 6-Oxo-2-hydroxycyclohexane-1-carboxyl-CoA + H2O <=> 3-Hydroxypimelyl-CoA + H+ in the cytosol. 2-hydroxy-6-oxocyclohexane-1-carbonyl-CoA hydrolase (decyclizing), encoded by L890_RS11470 or L890_RS21305 or WP_000419085.1.
- 4-Hydroxy-5-phenyltetrahydro-1,3-oxazin-2-one + NAD+ <=> 5-Phenyl-1,3-oxazinane-2,4-dione + H+ + NADH in the cytosol. 4-hydroxy-5-phenyltetrahydro-1,3-oxazin-2-one:NAD+ oxidoreductase, encoded by WP_001058802.1 or L890_RS03850 or L890_RS12325 or WP_000645206.1 or L890_RS23980 or L890_RS10590 or WP_000234753.1 or WP_012579046.1 or WP_012578983.1 or L890_RS15460 or WP_000737364.1 or L890_RS24775 or L890_RS11550.
- 3-Isopropylbut-3-enoyl-CoA + H2O <=> 3-Isopropylbut-3-enoic acid + CoA + 2 H+ in the cytosol. 3-Isopropylbut-3-enoyl-CoA thioesterase, encoded by L890_RS11470 or L890_RS21305 or WP_000419085.1.
- 2-Oxocyclohexane-1-carbonyl-CoA + H2O <=> 2 H+ + Pimeloyl-CoA in the cytosol. 2-Ketocyclohexane-1-carboxyl-CoA Hydrolase, encoded by L890_RS11470 or L890_RS21305 or WP_000419085.1.
- ATP + Deoxy-5-methylcytidylate <=> 5-Methyldeoxycytidine diphosphate + ADP in the cytosol. ATP:5-methyldeoxycytidine-5-phosphate phosphotransferase, encoded by WP_000224573.1.
- H2O + 2-Hydroxy-3-methylbenzaldehyde + NAD+ <=> 3-Methylsalicylate + 2 H+ + NADH in the cytosol. 3-Methylsalicylaldehyde: NAD+ Oxidoreductase, encoded by WP_001289165.1 or WP_000799949.1 or L890_RS19310.
- 1-Naphthaldehyde + H2O + NAD+ <=> alpha-Naphthoic acid + 2 H+ + NADH in the cytosol. 1-Naphthaldehyde: NAD+ Oxidoreductase, encoded by WP_000799949.1 or L890_RS19310 or WP_001289165.1.
- 2-Naphthaldehyde + H2O + NAD+ <=> beta-Naphthoic acid + 2 H+ + NADH in the cytosol. 2-Naphthaldehyde: NAD+ Oxidoreductase, encoded by WP_001289165.1 or L890_RS19310 or WP_000799949.1.
- H2O + Penicillin <=> H+ + Penicilloic acid in the cytosol. Penicillin hydrolase, encoded by L890_RS08775.
- H2O + Penicillin G => Benzylpenicilloic acid + H+ in the cytosol. Penicillin G Hydrolase, encoded by L890_RS08775.
- 2-Phenyl-1,3-propanediol monocarbamate + NAD+ <=> 3-Carbamoyl-2-phenylpropionaldehyde + H+ + NADH in the cytosol. 2-phenyl-1,3-propanediol monocarbamate:NAD+ oxidoreductase, encoded by WP_000737364.1 or L890_RS11550 or L890_RS24775 or L890_RS15460 or WP_012579046.1 or WP_012578983.1 or L890_RS10590 or WP_000234753.1 or L890_RS23980 or L890_RS03850 or WP_001058802.1 or WP_000645206.1 or L890_RS12325.
- NAD+ + trans-3-Chloro-2-propene-1-ol <=> H+ + NADH + trans-3-Chloroallyl aldehyde in the cytosol. trans-3-Chloro-2-propene-1-ol:NAD+ oxidoreductase, encoded by L890_RS10590 or WP_000234753.1 or L890_RS23980 or L890_RS03850 or WP_001058802.1 or L890_RS12325 or WP_000645206.1 or WP_000737364.1 or L890_RS11550 or L890_RS24775 or L890_RS15460 or WP_012579046.1 or WP_012578983.1.
- 6-Thioinosine 5-monophosphate + H2O + NAD+ <=> 6-Thioxanthine 5-monophosphate + H+ + NADH in the cytosol. 6-thioinosine 5-monophosphate:NAD+ oxidoreductase, encoded by WP_001296289.1.
- ATP + Viomycin <=> ADP + H+ + O-Phosphoviomycin in the cytosol. ATP:viomycin O-phosphotransferase, encoded by L890_RS08135 or WP_000002899.1.